A KEGG organism pathway
Organism: Faecalibacter bovis (Prokaryotes > Bacteria > Bacteroidota > Faecalibacter)
Genes are placed on KEGG's reference pathway by orthology. The organism may not use every step.

Reaction sequence 1:
1. ADP => dADP. dADP + Thioredoxin disulfide + H2O <=> Thioredoxin + ADP (R02017, EC 1.17.4.1). Catalysed by ribonucleoside-diphosphate reductase alpha chain: J9309_00390; ribonucleoside-diphosphate reductase beta chain: J9309_00395.
2. dADP <=> dATP. ATP + dADP <=> ADP + dATP (R01137, EC 2.7.4.6). Catalysed by nucleoside-diphosphate kinase: J9309_06535.
3. New starting compound: GDP => dGDP. dGDP + Thioredoxin disulfide + H2O <=> GDP + Thioredoxin (R02019, EC 1.17.4.1). Catalysed by ribonucleoside-diphosphate reductase alpha chain: J9309_00390; ribonucleoside-diphosphate reductase beta chain: J9309_00395.
4. dGDP <=> dGTP. ATP + dGDP <=> ADP + dGTP (R01857, EC 2.7.4.6). Catalysed by nucleoside-diphosphate kinase: J9309_06535.
5. New starting compound: CDP => dCDP. dCDP + Thioredoxin disulfide + H2O <=> Thioredoxin + CDP (R02024, EC 1.17.4.1). Catalysed by ribonucleoside-diphosphate reductase alpha chain: J9309_00390; ribonucleoside-diphosphate reductase beta chain: J9309_00395.
6. dCDP <=> dCTP. ATP + dCDP <=> ADP + dCTP (R02326, EC 2.7.4.6). Catalysed by nucleoside-diphosphate kinase: J9309_06535.
7. New starting compound: UDP <=> dUDP. dUDP + Thioredoxin disulfide + H2O <=> Thioredoxin + UDP (R02018, EC 1.17.4.1). Catalysed by ribonucleoside-diphosphate reductase alpha chain: J9309_00390; ribonucleoside-diphosphate reductase beta chain: J9309_00395.
8. dUDP <=> dUTP. ATP + dUDP <=> ADP + dUTP (R02331, EC 2.7.4.6). Catalysed by nucleoside-diphosphate kinase: J9309_06535.

Reaction sequence 2:
1. IMP => Xanthosine 5'-phosphate. IMP + NAD+ + H2O <=> Xanthosine 5'-phosphate + NADH + H+ (R01130, EC 1.1.1.205). Catalysed by IMP dehydrogenase: guaB (J9309_01890).
2. Xanthosine 5'-phosphate => GMP. ATP + Xanthosine 5'-phosphate + Ammonia <=> AMP + Diphosphate + GMP (R01230, EC 6.3.5.2). Catalysed by GMP synthase (glutamine-hydrolysing): guaA (J9309_00580). Alternatively: ATP + Xanthosine 5'-phosphate + L-Glutamine + H2O <=> AMP + Diphosphate + GMP + L-Glutamate (R01231, EC 6.3.5.2). Catalysed by GMP synthase (glutamine-hydrolysing): guaA.
3. GMP <=> GDP. ATP + GMP <=> ADP + GDP (R00332, EC 2.7.4.8). Catalysed by guanylate kinase: gmk (J9309_01250).
4. GDP <=> GTP. ATP + GDP <=> ADP + GTP (R00330, EC 2.7.4.6). Catalysed by nucleoside-diphosphate kinase: J9309_06535.

Reaction sequence 3:
1. UMP <=> UDP. ATP + UMP <=> ADP + UDP (R00158, EC 2.7.4.22). Catalysed by uridylate kinase: J9309_10635.
2. UDP <=> UTP. ATP + UDP <=> ADP + UTP (R00156, EC 2.7.4.6). Catalysed by nucleoside-diphosphate kinase: J9309_06535.
3. UTP => CTP. ATP + UTP + Ammonia <=> ADP + Orthophosphate + CTP (R00571, EC 6.3.4.2). Catalysed by CTP synthase: J9309_07200. Alternatively: ATP + UTP + L-Glutamine + H2O <=> ADP + Orthophosphate + CTP + L-Glutamate (R00573, EC 6.3.4.2). Catalysed by CTP synthase: J9309_07200.
4. CTP <=> CDP. ATP + CDP <=> ADP + CTP (R00570, EC 2.7.4.6). Catalysed by nucleoside-diphosphate kinase: J9309_06535.

Reaction sequence 4:
1. IMP => N6-(1,2-Dicarboxyethyl)-AMP. GTP + IMP + L-Aspartate <=> GDP + Orthophosphate + N6-(1,2-Dicarboxyethyl)-AMP (R01135, EC 6.3.4.4). Catalysed by adenylosuccinate synthase: J9309_10090.
2. N6-(1,2-Dicarboxyethyl)-AMP => AMP. N6-(1,2-Dicarboxyethyl)-AMP <=> Fumarate + AMP (R01083, EC 4.3.2.2). Catalysed by adenylosuccinate lyase: J9309_10080.
3. AMP <=> ADP. ATP + AMP <=> 2 ADP (R00127, EC 2.7.4.3). Catalysed by adenylate kinase: J9309_02165.
4. ADP <=> ATP. ATP + NDP <=> ADP + Nucleoside triphosphate (R00331, EC 2.7.4.6). Catalysed by nucleoside-diphosphate kinase: J9309_06535.

Reaction sequence 5 (genes listed for only part of it):
1. UDP <=> dUDP. Reaction R02018 (J9309_00390, J9309_00395), as in step 7 of reaction sequence 1.
2. dUDP <=> dUTP. Reaction R02331 (J9309_06535), as in step 8 of reaction sequence 1.
3. dUTP => dUMP. dUTP + H2O <=> dUMP + Diphosphate (R02100, EC 3.6.1.23). Catalysed by dUTP diphosphatase: dut (J9309_04580).
4. dUMP => dTMP. dUMP + 5,10-Methylenetetrahydrofolate <=> Dihydrofolate + dTMP (R02101, EC 2.1.1.45). Catalysed by thymidylate synthase: J9309_02900.
5. dTMP => dTDP. Reaction R02094. No gene is listed for this step.
6. dTDP <=> dTTP. ATP + dTDP <=> ADP + dTTP (R02093, EC 2.7.4.6). Catalysed by nucleoside-diphosphate kinase: J9309_06535.

Reaction sequence 6 (genes listed for only part of it):
1. GMP => Guanosine. GMP + H2O <=> Guanosine + Orthophosphate (R01227, EC 3.1.3.5). Catalysed by 5'-nucleotidase: J9309_11910; 5'/3'-nucleotidase: surE (J9309_02215).
2. Guanosine <=> Guanine. Guanosine + Orthophosphate <=> Guanine + alpha-D-Ribose 1-phosphate (R02147, EC 2.4.2.1). Catalysed by purine-nucleoside phosphorylase: J9309_13360.
3. Guanine => Xanthine. Reaction R01676. No gene is listed for this step.
4. Xanthine => Urate. Reaction R02103 or R02107. No gene is listed for this step.

Further reactions:
IMP => Inosine. IMP + H2O <=> Inosine + Orthophosphate (R01126, EC 3.1.3.5). Catalysed by 5'-nucleotidase: J9309_11910; 5'/3'-nucleotidase: surE.
AMP => Adenosine. AMP + H2O <=> Adenosine + Orthophosphate (R00183, EC 3.1.3.5). Catalysed by 5'-nucleotidase: J9309_11910; 5'/3'-nucleotidase: surE.
Inosine <=> Hypoxanthine. Inosine + Orthophosphate <=> Hypoxanthine + alpha-D-Ribose 1-phosphate (R01863, EC 2.4.2.1). Catalysed by purine-nucleoside phosphorylase: J9309_13360.
Adenine <=> AMP. AMP + Diphosphate <=> Adenine + 5-Phospho-alpha-D-ribose 1-diphosphate (R00190, EC 2.4.2.7). Catalysed by adenine phosphoribosyltransferase: J9309_13575.
Hypoxanthine => IMP. IMP + Diphosphate <=> Hypoxanthine + 5-Phospho-alpha-D-ribose 1-diphosphate (R01132, EC 2.4.2.8). Catalysed by hypoxanthine phosphoribosyltransferase: hpt (J9309_02170).
dGTP => Deoxyguanosine. dGTP + H2O <=> Deoxyguanosine + Triphosphate (R01856, EC 3.1.5.1). Catalysed by dGTPase: dgt (J9309_01350).
dGMP => Deoxyguanosine. dGMP + H2O <=> Deoxyguanosine + Orthophosphate (R01968, EC 3.1.3.5). Catalysed by 5'-nucleotidase: J9309_11910; 5'/3'-nucleotidase: surE.
Deoxyguanosine <=> Guanine. Deoxyguanosine + Orthophosphate <=> Guanine + 2-Deoxy-D-ribose 1-phosphate (R01969, EC 2.4.2.1). Catalysed by purine-nucleoside phosphorylase: J9309_13360.
Guanine => GMP. GMP + Diphosphate <=> Guanine + 5-Phospho-alpha-D-ribose 1-diphosphate (R01229, EC 2.4.2.22, 2.4.2.8). Catalysed by hypoxanthine phosphoribosyltransferase: hpt; xanthine phosphoribosyltransferase: xpt (J9309_00575).
dGMP <=> dGDP. ATP + dGMP <=> ADP + dGDP (R02090, EC 2.7.4.8). Catalysed by guanylate kinase: gmk.
Cytosine => Uracil. Cytosine + H2O <=> Uracil + Ammonia (R00974, EC 3.5.4.1). Catalysed by cytosine/creatinine deaminase: J9309_11680.
Uracil => UMP. UMP + Diphosphate <=> Uracil + 5-Phospho-alpha-D-ribose 1-diphosphate (R00966, EC 2.4.2.9). Catalysed by uracil phosphoribosyltransferase: upp (J9309_06295).
UMP => Uridine. UMP + H2O <=> Uridine + Orthophosphate (R00963, EC 3.1.3.5). Catalysed by 5'-nucleotidase: J9309_11910; 5'/3'-nucleotidase: surE.
Uridine => UMP. ATP + Uridine <=> ADP + UMP (R00964, EC 2.7.1.48). Catalysed by uridine kinase: udk (J9309_13430).
Uridine => UMP. GTP + Uridine <=> GDP + UMP (R00968, EC 2.7.1.48). Catalysed by uridine kinase: udk.
Uridine <=> Uracil. Uridine + Orthophosphate <=> Uracil + alpha-D-Ribose 1-phosphate (R01876, EC 2.4.2.3). Catalysed by uridine phosphorylase: J9309_11960.
CMP => Cytidine. CMP + H2O <=> Cytidine + Orthophosphate (R00511, EC 3.1.3.5). Catalysed by 5'-nucleotidase: J9309_11910; 5'/3'-nucleotidase: surE.
Cytidine => CMP. ATP + Cytidine <=> ADP + CMP (R00513, EC 2.7.1.48). Catalysed by uridine kinase: udk.
CMP <=> CDP. ATP + CMP <=> ADP + CDP (R00512, EC 2.7.4.25). Catalysed by CMP/dCMP kinase: J9309_06110.
Cytidine => CMP. GTP + Cytidine <=> GDP + CMP (R00517, EC 2.7.1.48). Catalysed by uridine kinase: udk.
Cytidine => Uridine. Cytidine + H2O <=> Uridine + Ammonia (R01878, EC 3.5.4.5). Catalysed by cytidine deaminase: J9309_07530.
dCMP => dUMP. dCMP + H2O <=> dUMP + Ammonia (R01663, EC 3.5.4.12). Catalysed by dCMP deaminase: J9309_02725.
dUMP => Deoxyuridine. dUMP + H2O <=> Deoxyuridine + Orthophosphate (R02102, EC 3.1.3.5). Catalysed by 5'-nucleotidase: J9309_11910; 5'/3'-nucleotidase: surE.
Deoxyuridine => dUMP. ATP + Deoxyuridine <=> ADP + dUMP (R02099, EC 2.7.1.21). Catalysed by thymidine kinase: J9309_05030.
dCMP => Deoxycytidine. dCMP + H2O <=> Deoxycytidine + Orthophosphate (R01664, EC 3.1.3.5). Catalysed by 5'-nucleotidase: J9309_11910; 5'/3'-nucleotidase: surE.
Deoxycytidine => dCMP. ATP + Deoxycytidine <=> ADP + dCMP (R01666, EC 2.7.1.74). Catalysed by deoxyadenosine/deoxycytidine kinase: J9309_13070.
dCMP <=> dCDP. ATP + dCMP <=> ADP + dCDP (R01665, EC 2.7.4.25). Catalysed by CMP/dCMP kinase: J9309_06110.
Deoxycytidine => Deoxyuridine. Deoxycytidine + H2O <=> Deoxyuridine + Ammonia (R02485, EC 3.5.4.5). Catalysed by cytidine deaminase: J9309_07530.
dTMP => Thymidine. dTMP + H2O <=> Thymidine + Orthophosphate (R01569, EC 3.1.3.5). Catalysed by 5'-nucleotidase: J9309_11910; 5'/3'-nucleotidase: surE.
Thymidine => dTMP. ATP + Thymidine <=> ADP + dTMP (R01567, EC 2.7.1.21). Catalysed by thymidine kinase: J9309_05030.
dTTP => dTMP. dTTP + H2O <=> dTMP + Diphosphate (R11323, EC 3.6.1.-). Catalysed by nucleoside triphosphate pyrophosphatase: maf (J9309_06440).
Adenosine <=> Adenine. Adenosine + Orthophosphate <=> Adenine + alpha-D-Ribose 1-phosphate (R01561, EC 2.4.2.1). Catalysed by purine-nucleoside phosphorylase: J9309_13360.
Xanthine => Xanthosine 5'-phosphate. Xanthosine 5'-phosphate + Diphosphate <=> Xanthine + 5-Phospho-alpha-D-ribose 1-diphosphate (R02142, EC 2.4.2.22, 2.4.2.8). Catalysed by hypoxanthine phosphoribosyltransferase: hpt; xanthine phosphoribosyltransferase: xpt.
Xanthosine 5'-phosphate => Xanthosine. Xanthosine 5'-phosphate + H2O <=> Xanthosine + Orthophosphate (R02719, EC 3.1.3.5). Catalysed by 5'-nucleotidase: J9309_11910; 5'/3'-nucleotidase: surE.
Xanthosine <=> Xanthine. Xanthosine + Orthophosphate <=> Xanthine + alpha-D-Ribose 1-phosphate (R02297, EC 2.4.2.1). Catalysed by purine-nucleoside phosphorylase: J9309_13360.
UTP => UMP. UTP + H2O <=> UMP + Diphosphate (R00662, EC 3.6.1.-). Catalysed by nucleoside triphosphate pyrophosphatase: maf.
CTP => CMP. CTP + H2O <=> CMP + Diphosphate (R00515, EC 3.6.1.-). Catalysed by nucleoside triphosphate pyrophosphatase: maf.
XTP => Xanthosine 5'-phosphate. XTP + H2O <=> Xanthosine 5'-phosphate + Diphosphate (R02720, EC 3.6.1.66). Catalysed by XTP/dITP diphosphohydrolase: rdgB (J9309_01040).
dIDP <=> dITP. ATP + dIDP <=> ADP + dITP (R03530, EC 2.7.4.6). Catalysed by nucleoside-diphosphate kinase: J9309_06535.
dITP => 2'-Deoxyinosine 5'-phosphate. dITP + H2O <=> 2'-Deoxyinosine 5'-phosphate + Diphosphate (R03531, EC 3.6.1.66). Catalysed by XTP/dITP diphosphohydrolase: rdgB.
2'-Deoxyinosine 5'-phosphate => Deoxyinosine. 2'-Deoxyinosine 5'-phosphate + H2O <=> Deoxyinosine + Orthophosphate (R12958, EC 3.1.3.5). Catalysed by 5'-nucleotidase: J9309_11910; 5'/3'-nucleotidase: surE.
Deoxyinosine <=> Hypoxanthine. Deoxyinosine + Orthophosphate <=> Hypoxanthine + 2-Deoxy-D-ribose 1-phosphate (R02748, EC 2.4.2.1). Catalysed by purine-nucleoside phosphorylase: J9309_13360.
IDP <=> ITP. ATP + IDP <=> ADP + ITP (R00722, EC 2.7.4.6). Catalysed by nucleoside-diphosphate kinase: J9309_06535.
dAMP <=> dADP. ATP + dAMP <=> ADP + dADP (R01547, EC 2.7.4.3). Catalysed by adenylate kinase: J9309_02165.
dAMP => Deoxyadenosine. dAMP + H2O <=> Deoxyadenosine + Orthophosphate (R02088, EC 3.1.3.5). Catalysed by 5'-nucleotidase: J9309_11910; 5'/3'-nucleotidase: surE.
Deoxyadenosine => dAMP. ATP + Deoxyadenosine <=> ADP + dAMP (R02089, EC 2.7.1.76). Catalysed by deoxyadenosine/deoxycytidine kinase: J9309_13070.
Deoxyadenosine <=> Adenine. Deoxyadenosine + Orthophosphate <=> Adenine + 2-Deoxy-D-ribose 1-phosphate (R02557, EC 2.4.2.1). Catalysed by purine-nucleoside phosphorylase: J9309_13360.

Name of this pathway: Nucleotide metabolism - Faecalibacter bovis
KEGG pathway fbo01232
Class: Pathway map

Modules complete in this genome:
Adenine ribonucleotide biosynthesis, IMP => ADP,ATP (M00049)
Guanine ribonucleotide biosynthesis, IMP => GDP,GTP (M00050)
Pyrimidine ribonucleotide biosynthesis, UMP => UDP/UTP,CDP/CTP (M00052)
Deoxyribonucleotide biosynthesis, ADP/GDP/CDP/UDP => dATP/dGTP/dCTP/dUTP (M00053)
